ABC transporter in Pseudomonas aeruginosa PAO1 (part 3 of 6)
Subsystem of genome-scale metabolic model for Pseudomonas aeruginosa PAO1 (medeirosfilho1/Integration-paeruginosa), a genome-scale metabolic model of Pseudomonas aeruginosa PAO1. It holds 197 reactions and 229 genes.

46. Ala-L-Gln-L import via ABC system (periplasm to cytoplasm, irreversible), EC 3.6.3.23, 3.A.1.5.-
   H2O [cytosol] + ATP [cytosol] + Ala-Gln [periplasm] => ADP [cytosol] + Phosphate [cytosol] + H+ [cytosol] + Ala-Gln [cytosol]
   Genes: (PA4496 and PA4503 and PA4504 and PA4505 and PA4506) or (PA4497 and PA4503 and PA4504 and PA4505 and PA4506) or (PA4500 and PA4503 and PA4504 and PA4505 and PA4506) or (PA4502 and PA4503 and PA4504 and PA4505 and PA4506) or (PA4503 and PA4504 and PA4505 and PA4506 and PA5317)
   Note: PROTEIN_ASSOCIATION: (PA4496 or PA4500 or PA4502 or PA4497 or PA5317) and PA4503 and PA4504 and PA4505 and PA4506
PROTEIN_CLASS: 3.A.1.5
SOURCE: Opt208964
DGR: -6.82
DGR_ERROR: 0.72
KEGG: null
METACYC: 3.6.3.23-RXN.ce.metaexp.CPD-13403_CPD-13403
BIGG: DIPEPabc2
IMO1056: null
KEGG_PATHWAY: null
METACYC_PATHWAY: null
MODELSEED_PATHWAY: null
REFERENCES: null

47. Ala-L-Glu-L import via ABC system (periplasm to cytoplasm, irreversible), EC 3.A.1.5.-
   H2O [cytosol] + ATP [cytosol] + ala-L-glu-L [periplasm] => ADP [cytosol] + Phosphate [cytosol] + H+ [cytosol] + ala-L-glu-L [cytosol]
   Genes: (PA4496 and PA4503 and PA4504 and PA4505 and PA4506) or (PA4497 and PA4503 and PA4504 and PA4505 and PA4506) or (PA4500 and PA4503 and PA4504 and PA4505 and PA4506) or (PA4502 and PA4503 and PA4504 and PA4505 and PA4506) or (PA4503 and PA4504 and PA4505 and PA4506 and PA5317)
   Note: PROTEIN_ASSOCIATION: (PA4496 or PA4500 or PA4502 or PA4497 or PA5317) and PA4503 and PA4504 and PA4505 and PA4506
PROTEIN_CLASS: 3.A.1.5
SOURCE: Opt208964
DGR: -6.82
DGR_ERROR: 0.72
KEGG: null
METACYC: null
BIGG: DIPEPabc3
IMO1056: null
KEGG_PATHWAY: null
METACYC_PATHWAY: null
MODELSEED_PATHWAY: null
REFERENCES: null

48. Ala-L-Gly import via ABC system (periplasm to cytoplasm, irreversible), EC 3.6.3.23, 3.A.1.5.-
   H2O [cytosol] + ATP [cytosol] + L-alanylglycine [periplasm] => ADP [cytosol] + Phosphate [cytosol] + H+ [cytosol] + L-alanylglycine [cytosol]
   Genes: (PA4496 and PA4503 and PA4504 and PA4505 and PA4506) or (PA4497 and PA4503 and PA4504 and PA4505 and PA4506) or (PA4500 and PA4503 and PA4504 and PA4505 and PA4506) or (PA4502 and PA4503 and PA4504 and PA4505 and PA4506) or (PA4503 and PA4504 and PA4505 and PA4506 and PA5317)
   Note: PROTEIN_ASSOCIATION: (PA4496 or PA4500 or PA4502 or PA4497 or PA5317) and PA4503 and PA4504 and PA4505 and PA4506
PROTEIN_CLASS: 3.A.1.5
SOURCE: Opt208964
DGR: -6.82
DGR_ERROR: 0.72
KEGG: null
METACYC: 3.6.3.23-RXN.ce.metaexp.ALA-GLY_ALA-GLY
BIGG: DIPEPabc4
IMO1056: null
KEGG_PATHWAY: null
METACYC_PATHWAY: null
MODELSEED_PATHWAY: null
REFERENCES: null

49. Ala-L-His-L import via ABC system (periplasm to cytoplasm, irreversible), EC 3.6.3.23, 3.A.1.5.-
   H2O [cytosol] + ATP [cytosol] + Ala-His [periplasm] => ADP [cytosol] + Phosphate [cytosol] + H+ [cytosol] + Ala-His [cytosol]
   Genes: (PA4496 and PA4503 and PA4504 and PA4505 and PA4506) or (PA4497 and PA4503 and PA4504 and PA4505 and PA4506) or (PA4500 and PA4503 and PA4504 and PA4505 and PA4506) or (PA4502 and PA4503 and PA4504 and PA4505 and PA4506) or (PA4503 and PA4504 and PA4505 and PA4506 and PA5317)
   Note: PROTEIN_ASSOCIATION: (PA4496 or PA4500 or PA4502 or PA4497 or PA5317) and PA4503 and PA4504 and PA4505 and PA4506
PROTEIN_CLASS: 3.A.1.5
SOURCE: Opt208964
DGR: -6.82
DGR_ERROR: 0.72
KEGG: null
METACYC: 3.6.3.23-RXN.ce.metaexp.CPD-13401_CPD-13401
BIGG: DIPEPabc5
IMO1056: null
KEGG_PATHWAY: null
METACYC_PATHWAY: null
MODELSEED_PATHWAY: null
REFERENCES: null

50. Ala-L-Leu-L import via ABC system (periplasm to cytoplasm, irreversible), EC 3.6.3.23, 3.A.1.5.-
   H2O [cytosol] + ATP [cytosol] + Ala-Leu [periplasm] => ADP [cytosol] + Phosphate [cytosol] + H+ [cytosol] + Ala-Leu [cytosol]
   Genes: (PA4496 and PA4503 and PA4504 and PA4505 and PA4506) or (PA4497 and PA4503 and PA4504 and PA4505 and PA4506) or (PA4500 and PA4503 and PA4504 and PA4505 and PA4506) or (PA4502 and PA4503 and PA4504 and PA4505 and PA4506) or (PA4503 and PA4504 and PA4505 and PA4506 and PA5317)
   Note: PROTEIN_ASSOCIATION: (PA4496 or PA4500 or PA4502 or PA4497 or PA5317) and PA4503 and PA4504 and PA4505 and PA4506
PROTEIN_CLASS: 3.A.1.5
SOURCE: Opt208964
DGR: -6.82
DGR_ERROR: 0.72
KEGG: null
METACYC: 3.6.3.23-RXN.ce.metaexp.CPD-13398_CPD-13398
BIGG: DIPEPabc6
IMO1056: null
KEGG_PATHWAY: null
METACYC_PATHWAY: null
MODELSEED_PATHWAY: null
REFERENCES: null

51. Ala-L-Thr-L import via ABC system (periplasm to cytoplasm, irreversible), EC 3.A.1.5.-
   H2O [cytosol] + ATP [cytosol] + ala-L-Thr-L [periplasm] => ADP [cytosol] + Phosphate [cytosol] + H+ [cytosol] + ala-L-Thr-L [cytosol]
   Genes: (PA4496 and PA4503 and PA4504 and PA4505 and PA4506) or (PA4497 and PA4503 and PA4504 and PA4505 and PA4506) or (PA4500 and PA4503 and PA4504 and PA4505 and PA4506) or (PA4502 and PA4503 and PA4504 and PA4505 and PA4506) or (PA4503 and PA4504 and PA4505 and PA4506 and PA5317)
   Note: PROTEIN_ASSOCIATION: (PA4496 or PA4500 or PA4502 or PA4497 or PA5317) and PA4503 and PA4504 and PA4505 and PA4506
PROTEIN_CLASS: 3.A.1.5
SOURCE: Opt208964
DGR: -6.82
DGR_ERROR: 0.72
KEGG: null
METACYC: null
BIGG: DIPEPabc7
IMO1056: null
KEGG_PATHWAY: null
METACYC_PATHWAY: null
MODELSEED_PATHWAY: null
REFERENCES: null

52. Gly-Asn-L import via ABC system (periplasm to cytoplasm, irreversible), EC 3.A.1.5.-
   H2O [cytosol] + ATP [cytosol] + gly-asn-L [periplasm] => ADP [cytosol] + Phosphate [cytosol] + H+ [cytosol] + gly-asn-L [cytosol]
   Genes: (PA4496 and PA4503 and PA4504 and PA4505 and PA4506) or (PA4497 and PA4503 and PA4504 and PA4505 and PA4506) or (PA4500 and PA4503 and PA4504 and PA4505 and PA4506) or (PA4502 and PA4503 and PA4504 and PA4505 and PA4506) or (PA4503 and PA4504 and PA4505 and PA4506 and PA5317)
   Note: PROTEIN_ASSOCIATION: (PA4496 or PA4500 or PA4502 or PA4497 or PA5317) and PA4503 and PA4504 and PA4505 and PA4506
PROTEIN_CLASS: 3.A.1.5
SOURCE: Opt208964
DGR: -6.82
DGR_ERROR: 0.72
KEGG: null
METACYC: null
BIGG: DIPEPabc8
IMO1056: null
KEGG_PATHWAY: null
METACYC_PATHWAY: null
MODELSEED_PATHWAY: null
REFERENCES: null

53. Gly-Gln-L import via ABC system (periplasm to cytoplasm, irreversible), EC 3.6.3.23, 3.A.1.5.-
   H2O [cytosol] + ATP [cytosol] + Gly-Gln [periplasm] => ADP [cytosol] + Phosphate [cytosol] + H+ [cytosol] + Gly-Gln [cytosol]
   Genes: (PA4496 and PA4503 and PA4504 and PA4505 and PA4506) or (PA4497 and PA4503 and PA4504 and PA4505 and PA4506) or (PA4500 and PA4503 and PA4504 and PA4505 and PA4506) or (PA4502 and PA4503 and PA4504 and PA4505 and PA4506) or (PA4503 and PA4504 and PA4505 and PA4506 and PA5317)
   Note: PROTEIN_ASSOCIATION: (PA4496 or PA4500 or PA4502 or PA4497 or PA5317) and PA4503 and PA4504 and PA4505 and PA4506
PROTEIN_CLASS: 3.A.1.5
SOURCE: Opt208964
DGR: -6.82
DGR_ERROR: 0.72
KEGG: null
METACYC: 3.6.3.23-RXN.ce.metaexp.CPD-13394_CPD-13394
BIGG: DIPEPabc9
IMO1056: null
KEGG_PATHWAY: null
METACYC_PATHWAY: null
MODELSEED_PATHWAY: null
REFERENCES: null

54. Deoxyribose import via ABC system (periplasm to cytoplasm, irreversible), EC 3.6.3.17
   H2O [cytosol] + ATP [cytosol] + Thyminose [periplasm] => ADP [cytosol] + Phosphate [cytosol] + H+ [cytosol] + Thyminose [cytosol]
   Genes: rbsB and rbsA and rbsC
   Note: PROTEIN_ASSOCIATION: RbsB and RbsC and RbsA
PROTEIN_CLASS: 3.A.1.2.1|3.A.1.2.13|3.A.1.2.19
SOURCE: Opt208964
DGR: -6.82
DGR_ERROR: 0.72
KEGG: null
METACYC: TRANS-RXNAVI-26732.ce.brachyexp.2-DEOXYRIBOSE_2-DEOXYRIBOSE
BIGG: null
IMO1056: null
KEGG_PATHWAY: null
METACYC_PATHWAY: null
MODELSEED_PATHWAY: null
REFERENCES: null

55. Ethanesulfonate import via ABC system (periplasm to cytoplasm, irreversible)
   H2O [cytosol] + ATP [cytosol] + ethanesulfonate [periplasm] => ADP [cytosol] + Phosphate [cytosol] + H+ [cytosol] + ethanesulfonate [cytosol]
   Genes: (PA0184 and PA0185 and PA0186) or (PA0184 and PA0185 and PA2594) or (PA0184 and PA0185 and PA2595) or (PA0184 and PA0185 and PA2596) or (PA0184 and PA0185 and PA3445) or (PA0184 and PA0185 and PA3449) or (PA0184 and PA0186 and PA3443) or (PA0184 and PA0186 and PA3448) or (PA0184 and PA2594 and PA3443) or (PA0184 and PA2594 and PA3448) or (PA0184 and PA2595 and PA3443) or (PA0184 and PA2595 and PA3448) or (PA0184 and PA2596 and PA3443) or (PA0184 and PA2596 and PA3448) or (PA0184 and PA3443 and PA3445) or (PA0184 and PA3443 and PA3449) or (PA0184 and PA3445 and PA3448) or (PA0184 and PA3448 and PA3449) or (PA0185 and PA0186 and PA3442) or (PA0185 and PA0186 and PA3447) or (PA0185 and PA2594 and PA3442) or (PA0185 and PA2594 and PA3447) or (PA0185 and PA2595 and PA3442) or (PA0185 and PA2595 and PA3447) or (PA0185 and PA2596 and PA3442) or (PA0185 and PA2596 and PA3447) or (PA0185 and PA3442 and PA3445) or (PA0185 and PA3442 and PA3449) or (PA0185 and PA3445 and PA3447) or (PA0185 and PA3447 and PA3449) or (PA0186 and PA3442 and PA3443) or (PA0186 and PA3442 and PA3448) or (PA0186 and PA3443 and PA3447) or (PA0186 and PA3447 and PA3448) or (PA2594 and PA3442 and PA3443) or (PA2594 and PA3442 and PA3448) or (PA2594 and PA3443 and PA3447) or (PA2594 and PA3447 and PA3448) or (PA2595 and PA3442 and PA3443) or (PA2595 and PA3442 and PA3448) or (PA2595 and PA3443 and PA3447) or (PA2595 and PA3447 and PA3448) or (PA2596 and PA3442 and PA3443) or (PA2596 and PA3442 and PA3448) or (PA2596 and PA3443 and PA3447) or (PA2596 and PA3447 and PA3448) or (PA3442 and PA3443 and PA3445) or (PA3442 and PA3443 and PA3449) or (PA3442 and PA3445 and PA3448) or (PA3442 and PA3448 and PA3449) or (PA3443 and PA3445 and PA3447) or (PA3443 and PA3447 and PA3449) or (PA3445 and PA3447 and PA3448) or (PA3447 and PA3448 and PA3449)
   Note: PROTEIN_ASSOCIATION: (PA3449 or PA2595 or PA2594 or PA3445 or PA0186 or PA2596) and (PA3443 or PA3448 or PA0185) and (PA3442 or PA0184 or PA3447)
PROTEIN_CLASS: 3.A.1.17.2
SOURCE: iMO1056|Opt208964
DGR: -6.817
DGR_ERROR: 0.717554
KEGG: null
METACYC: null
BIGG: null
IMO1056: ETHSabc
KEGG_PATHWAY: null
METACYC_PATHWAY: null
MODELSEED_PATHWAY: null
REFERENCES: null

56. Iron (II) import via ABC system (periplasm to cytoplasm, irreversible)
   H2O [cytosol] + ATP [cytosol] + Fe2+ [periplasm] => ADP [cytosol] + Phosphate [cytosol] + H+ [cytosol] + Fe2+ [cytosol]
   Genes: PA4358
   Note: PROTEIN_ASSOCIATION: PA4358
PROTEIN_CLASS: 9.A.8.1
SOURCE: Opt208964
DGR: -6.82
DGR_ERROR: 0.72
KEGG: null
METACYC: null
BIGG: FE2abc
IMO1056: FE2abc
KEGG_PATHWAY: null
METACYC_PATHWAY: null
MODELSEED_PATHWAY: null
REFERENCES: null

57. Gamma-butyrobetaine import via ABC system (periplasm to cytoplas, irreversible)
   H2O [cytosol] + ATP [cytosol] + gamma-butyrobetaine [periplasm] => ADP [cytosol] + Phosphate [cytosol] + H+ [cytosol] + gamma-butyrobetaine [cytosol]
   Note: PROTEIN_ASSOCIATION: null
PROTEIN_CLASS: null
SOURCE: iMO1056
DGR: -6.817
DGR_ERROR: 0.717554
KEGG: null
METACYC: null
BIGG: null
IMO1056: GBBTNabc
KEGG_PATHWAY: null
METACYC_PATHWAY: null
MODELSEED_PATHWAY: null
REFERENCES: null

58. Hexanesulfonate import via ABC system (periplasm to cytoplasm, irreversible)
   H2O [cytosol] + ATP [cytosol] + hexanesulfonate [periplasm] => ADP [cytosol] + Phosphate [cytosol] + H+ [cytosol] + hexanesulfonate [cytosol]
   Genes: (PA0184 and PA0185 and PA0186) or (PA0184 and PA0185 and PA2594) or (PA0184 and PA0185 and PA2595) or (PA0184 and PA0185 and PA2596) or (PA0184 and PA0185 and PA3445) or (PA0184 and PA0185 and PA3449) or (PA0184 and PA0186 and PA3443) or (PA0184 and PA0186 and PA3448) or (PA0184 and PA2594 and PA3443) or (PA0184 and PA2594 and PA3448) or (PA0184 and PA2595 and PA3443) or (PA0184 and PA2595 and PA3448) or (PA0184 and PA2596 and PA3443) or (PA0184 and PA2596 and PA3448) or (PA0184 and PA3443 and PA3445) or (PA0184 and PA3443 and PA3449) or (PA0184 and PA3445 and PA3448) or (PA0184 and PA3448 and PA3449) or (PA0185 and PA0186 and PA3442) or (PA0185 and PA0186 and PA3447) or (PA0185 and PA2594 and PA3442) or (PA0185 and PA2594 and PA3447) or (PA0185 and PA2595 and PA3442) or (PA0185 and PA2595 and PA3447) or (PA0185 and PA2596 and PA3442) or (PA0185 and PA2596 and PA3447) or (PA0185 and PA3442 and PA3445) or (PA0185 and PA3442 and PA3449) or (PA0185 and PA3445 and PA3447) or (PA0185 and PA3447 and PA3449) or (PA0186 and PA3442 and PA3443) or (PA0186 and PA3442 and PA3448) or (PA0186 and PA3443 and PA3447) or (PA0186 and PA3447 and PA3448) or (PA2594 and PA3442 and PA3443) or (PA2594 and PA3442 and PA3448) or (PA2594 and PA3443 and PA3447) or (PA2594 and PA3447 and PA3448) or (PA2595 and PA3442 and PA3443) or (PA2595 and PA3442 and PA3448) or (PA2595 and PA3443 and PA3447) or (PA2595 and PA3447 and PA3448) or (PA2596 and PA3442 and PA3443) or (PA2596 and PA3442 and PA3448) or (PA2596 and PA3443 and PA3447) or (PA2596 and PA3447 and PA3448) or (PA3442 and PA3443 and PA3445) or (PA3442 and PA3443 and PA3449) or (PA3442 and PA3445 and PA3448) or (PA3442 and PA3448 and PA3449) or (PA3443 and PA3445 and PA3447) or (PA3443 and PA3447 and PA3449) or (PA3445 and PA3447 and PA3448) or (PA3447 and PA3448 and PA3449)
   Note: PROTEIN_ASSOCIATION: (PA3449 or PA2595 or PA2594 or PA3445 or PA0186 or PA2596) and (PA3443 or PA3448 or PA0185) and (PA3442 or PA0184 or PA3447)
PROTEIN_CLASS: 3.A.1.17.2
SOURCE: iMO1056|Opt208964
DGR: -6.817
DGR_ERROR: 0.717554
KEGG: null
METACYC: null
BIGG: null
IMO1056: HEXSabc
KEGG_PATHWAY: null
METACYC_PATHWAY: null
MODELSEED_PATHWAY: null
REFERENCES: null

59. Isethionate import via ABC system (periplasm to cytoplasm, irreversible)
   H2O [cytosol] + ATP [cytosol] + Isethionate [periplasm] => ADP [cytosol] + Phosphate [cytosol] + H+ [cytosol] + Isethionate [cytosol]
   Genes: (PA0184 and PA0185 and PA0186) or (PA0184 and PA0185 and PA2594) or (PA0184 and PA0185 and PA2595) or (PA0184 and PA0185 and PA2596) or (PA0184 and PA0185 and PA3445) or (PA0184 and PA0185 and PA3449) or (PA0184 and PA0186 and PA3443) or (PA0184 and PA0186 and PA3448) or (PA0184 and PA2594 and PA3443) or (PA0184 and PA2594 and PA3448) or (PA0184 and PA2595 and PA3443) or (PA0184 and PA2595 and PA3448) or (PA0184 and PA2596 and PA3443) or (PA0184 and PA2596 and PA3448) or (PA0184 and PA3443 and PA3445) or (PA0184 and PA3443 and PA3449) or (PA0184 and PA3445 and PA3448) or (PA0184 and PA3448 and PA3449) or (PA0185 and PA0186 and PA3442) or (PA0185 and PA0186 and PA3447) or (PA0185 and PA2594 and PA3442) or (PA0185 and PA2594 and PA3447) or (PA0185 and PA2595 and PA3442) or (PA0185 and PA2595 and PA3447) or (PA0185 and PA2596 and PA3442) or (PA0185 and PA2596 and PA3447) or (PA0185 and PA3442 and PA3445) or (PA0185 and PA3442 and PA3449) or (PA0185 and PA3445 and PA3447) or (PA0185 and PA3447 and PA3449) or (PA0186 and PA3442 and PA3443) or (PA0186 and PA3442 and PA3448) or (PA0186 and PA3443 and PA3447) or (PA0186 and PA3447 and PA3448) or (PA2594 and PA3442 and PA3443) or (PA2594 and PA3442 and PA3448) or (PA2594 and PA3443 and PA3447) or (PA2594 and PA3447 and PA3448) or (PA2595 and PA3442 and PA3443) or (PA2595 and PA3442 and PA3448) or (PA2595 and PA3443 and PA3447) or (PA2595 and PA3447 and PA3448) or (PA2596 and PA3442 and PA3443) or (PA2596 and PA3442 and PA3448) or (PA2596 and PA3443 and PA3447) or (PA2596 and PA3447 and PA3448) or (PA3442 and PA3443 and PA3445) or (PA3442 and PA3443 and PA3449) or (PA3442 and PA3445 and PA3448) or (PA3442 and PA3448 and PA3449) or (PA3443 and PA3445 and PA3447) or (PA3443 and PA3447 and PA3449) or (PA3445 and PA3447 and PA3448) or (PA3447 and PA3448 and PA3449)
   Note: PROTEIN_ASSOCIATION: (PA3449 or PA2595 or PA2594 or PA3445 or PA0186 or PA2596) and (PA3443 or PA3448 or PA0185) and (PA3442 or PA0184 or PA3447)
PROTEIN_CLASS: 3.A.1.17.2
SOURCE: Opt208964
DGR: -6.817
DGR_ERROR: 0.717554
KEGG: null
METACYC: null
BIGG: null
IMO1056: null
KEGG_PATHWAY: null
METACYC_PATHWAY: null
MODELSEED_PATHWAY: null
REFERENCES: null

60. Cysteate import via ABC system (periplasm to cytoplasm, irreversible)
   H2O [cytosol] + ATP [cytosol] + L-Cysteate [periplasm] => ADP [cytosol] + Phosphate [cytosol] + H+ [cytosol] + L-Cysteate [cytosol]
   Genes: (PA0184 and PA0185 and PA0186) or (PA0184 and PA0185 and PA2594) or (PA0184 and PA0185 and PA2595) or (PA0184 and PA0185 and PA2596) or (PA0184 and PA0185 and PA3445) or (PA0184 and PA0185 and PA3449) or (PA0184 and PA0186 and PA3443) or (PA0184 and PA0186 and PA3448) or (PA0184 and PA2594 and PA3443) or (PA0184 and PA2594 and PA3448) or (PA0184 and PA2595 and PA3443) or (PA0184 and PA2595 and PA3448) or (PA0184 and PA2596 and PA3443) or (PA0184 and PA2596 and PA3448) or (PA0184 and PA3443 and PA3445) or (PA0184 and PA3443 and PA3449) or (PA0184 and PA3445 and PA3448) or (PA0184 and PA3448 and PA3449) or (PA0185 and PA0186 and PA3442) or (PA0185 and PA0186 and PA3447) or (PA0185 and PA2594 and PA3442) or (PA0185 and PA2594 and PA3447) or (PA0185 and PA2595 and PA3442) or (PA0185 and PA2595 and PA3447) or (PA0185 and PA2596 and PA3442) or (PA0185 and PA2596 and PA3447) or (PA0185 and PA3442 and PA3445) or (PA0185 and PA3442 and PA3449) or (PA0185 and PA3445 and PA3447) or (PA0185 and PA3447 and PA3449) or (PA0186 and PA3442 and PA3443) or (PA0186 and PA3442 and PA3448) or (PA0186 and PA3443 and PA3447) or (PA0186 and PA3447 and PA3448) or (PA2594 and PA3442 and PA3443) or (PA2594 and PA3442 and PA3448) or (PA2594 and PA3443 and PA3447) or (PA2594 and PA3447 and PA3448) or (PA2595 and PA3442 and PA3443) or (PA2595 and PA3442 and PA3448) or (PA2595 and PA3443 and PA3447) or (PA2595 and PA3447 and PA3448) or (PA2596 and PA3442 and PA3443) or (PA2596 and PA3442 and PA3448) or (PA2596 and PA3443 and PA3447) or (PA2596 and PA3447 and PA3448) or (PA3442 and PA3443 and PA3445) or (PA3442 and PA3443 and PA3449) or (PA3442 and PA3445 and PA3448) or (PA3442 and PA3448 and PA3449) or (PA3443 and PA3445 and PA3447) or (PA3443 and PA3447 and PA3449) or (PA3445 and PA3447 and PA3448) or (PA3447 and PA3448 and PA3449)
   Note: PROTEIN_ASSOCIATION: (PA3449 or PA2595 or PA2594 or PA3445 or PA0186 or PA2596) and (PA3443 or PA3448 or PA0185) and (PA3442 or PA0184 or PA3447)
PROTEIN_CLASS: 3.A.1.17.2
SOURCE: Opt208964
DGR: -6.817
DGR_ERROR: 0.717554
KEGG: null
METACYC: null
BIGG: null
IMO1056: null
KEGG_PATHWAY: null
METACYC_PATHWAY: null
MODELSEED_PATHWAY: null
REFERENCES: null

61. L-Methionine S-oxide import via ABC system (periplasm to cytosol, irreversible)
   H2O [cytosol] + ATP [cytosol] + L-Methionine S-oxide [periplasm] => ADP [cytosol] + Phosphate [cytosol] + H+ [cytosol] + L-Methionine S-oxide [cytosol]
   Genes: (PA2349 and PA2350 and PA2351) or (PA2349 and PA2350 and PA5504) or (PA2349 and PA2351 and PA5503) or (PA2349 and PA5503 and PA5504) or (PA2350 and PA2351 and PA3931) or (PA2350 and PA2351 and PA5505) or (PA2350 and PA3931 and PA5504) or (PA2350 and PA5504 and PA5505) or (PA2351 and PA3931 and PA5503) or (PA2351 and PA5503 and PA5505) or (PA3931 and PA5503 and PA5504) or (PA5503 and PA5504 and PA5505)
   Note: PROTEIN_ASSOCIATION: (PA5505 or PA3931 or PA2349) and (PA2351 or PA5504) and (PA5503 or PA2350)
PROTEIN_CLASS: 3.A.1.24
SOURCE: Opt208964
DGR: -6.82
DGR_ERROR: 0.72
KEGG: null
METACYC: null
BIGG: METSabc
IMO1056: null
KEGG_PATHWAY: null
METACYC_PATHWAY: null
MODELSEED_PATHWAY: null
REFERENCES: null

62. L-Methionine R-oxide import via ABC system (periplasm to cytosol, irreversible)
   H2O [cytosol] + ATP [cytosol] + L-methionine R-oxide [periplasm] => ADP [cytosol] + Phosphate [cytosol] + H+ [cytosol] + L-methionine R-oxide [cytosol]
   Genes: (PA2349 and PA2350 and PA2351) or (PA2349 and PA2350 and PA5504) or (PA2349 and PA2351 and PA5503) or (PA2349 and PA5503 and PA5504) or (PA2350 and PA2351 and PA3931) or (PA2350 and PA2351 and PA5505) or (PA2350 and PA3931 and PA5504) or (PA2350 and PA5504 and PA5505) or (PA2351 and PA3931 and PA5503) or (PA2351 and PA5503 and PA5505) or (PA3931 and PA5503 and PA5504) or (PA5503 and PA5504 and PA5505)
   Note: PROTEIN_ASSOCIATION: (PA5505 or PA3931 or PA2349) and (PA2351 or PA5504) and (PA5503 or PA2350)
PROTEIN_CLASS: 3.A.1.24
SOURCE: Opt208964
DGR: -6.82
DGR_ERROR: 0.72
KEGG: null
METACYC: null
BIGG: METSRabc
IMO1056: null
KEGG_PATHWAY: null
METACYC_PATHWAY: null
MODELSEED_PATHWAY: null
REFERENCES: null

63. Molybdate import via ABC system (periplasm to cytoplasm, irreversible), EC 3.6.3.29, 3.A.1.8.-
   H2O [cytosol] + ATP [cytosol] + Molybdate [periplasm] => ADP [cytosol] + Phosphate [cytosol] + H+ [cytosol] + Molybdate [cytosol]
   Genes: modC and modB and modA
   Note: PROTEIN_ASSOCIATION: ModA and ModB and ModC
PROTEIN_CLASS: 3.A.1.8
SOURCE: iMO1056|Opt208964
DGR: -6.82
DGR_ERROR: 0.72
KEGG: null
METACYC: 3.6.3.29-RXN.ce
BIGG: MOBDabc
IMO1056: MOBDabc
KEGG_PATHWAY: null
METACYC_PATHWAY: null
MODELSEED_PATHWAY: null
REFERENCES: null

64. MOPS import via ABC system (periplasm to cytoplasm, irreversible)
   H2O [cytosol] + ATP [cytosol] + MOPS [periplasm] => ADP [cytosol] + Phosphate [cytosol] + H+ [cytosol] + MOPS [cytosol]
   Genes: (PA0184 and PA0185 and PA0186) or (PA0184 and PA0185 and PA2594) or (PA0184 and PA0185 and PA2595) or (PA0184 and PA0185 and PA2596) or (PA0184 and PA0185 and PA3445) or (PA0184 and PA0185 and PA3449) or (PA0184 and PA0186 and PA3443) or (PA0184 and PA0186 and PA3448) or (PA0184 and PA2594 and PA3443) or (PA0184 and PA2594 and PA3448) or (PA0184 and PA2595 and PA3443) or (PA0184 and PA2595 and PA3448) or (PA0184 and PA2596 and PA3443) or (PA0184 and PA2596 and PA3448) or (PA0184 and PA3443 and PA3445) or (PA0184 and PA3443 and PA3449) or (PA0184 and PA3445 and PA3448) or (PA0184 and PA3448 and PA3449) or (PA0185 and PA0186 and PA3442) or (PA0185 and PA0186 and PA3447) or (PA0185 and PA2594 and PA3442) or (PA0185 and PA2594 and PA3447) or (PA0185 and PA2595 and PA3442) or (PA0185 and PA2595 and PA3447) or (PA0185 and PA2596 and PA3442) or (PA0185 and PA2596 and PA3447) or (PA0185 and PA3442 and PA3445) or (PA0185 and PA3442 and PA3449) or (PA0185 and PA3445 and PA3447) or (PA0185 and PA3447 and PA3449) or (PA0186 and PA3442 and PA3443) or (PA0186 and PA3442 and PA3448) or (PA0186 and PA3443 and PA3447) or (PA0186 and PA3447 and PA3448) or (PA2594 and PA3442 and PA3443) or (PA2594 and PA3442 and PA3448) or (PA2594 and PA3443 and PA3447) or (PA2594 and PA3447 and PA3448) or (PA2595 and PA3442 and PA3443) or (PA2595 and PA3442 and PA3448) or (PA2595 and PA3443 and PA3447) or (PA2595 and PA3447 and PA3448) or (PA2596 and PA3442 and PA3443) or (PA2596 and PA3442 and PA3448) or (PA2596 and PA3443 and PA3447) or (PA2596 and PA3447 and PA3448) or (PA3442 and PA3443 and PA3445) or (PA3442 and PA3443 and PA3449) or (PA3442 and PA3445 and PA3448) or (PA3442 and PA3448 and PA3449) or (PA3443 and PA3445 and PA3447) or (PA3443 and PA3447 and PA3449) or (PA3445 and PA3447 and PA3448) or (PA3447 and PA3448 and PA3449)
   Note: PROTEIN_ASSOCIATION: (PA3449 or PA2595 or PA2594 or PA3445 or PA0186 or PA2596) and (PA3443 or PA3448 or PA0185) and (PA3442 or PA0184 or PA3447)
PROTEIN_CLASS: 3.A.1.17.2
SOURCE: Opt208964
DGR: -6.817
DGR_ERROR: 0.717554
KEGG: null
METACYC: null
BIGG: null
IMO1056: null
KEGG_PATHWAY: null
METACYC_PATHWAY: null
MODELSEED_PATHWAY: null
REFERENCES: null

65. Methanesulfonate import via ABC system (periplasm to cytoplasm, irreversible)
   H2O [cytosol] + ATP [cytosol] + methanesulfonate [periplasm] => ADP [cytosol] + Phosphate [cytosol] + H+ [cytosol] + methanesulfonate [cytosol]
   Genes: (PA0184 and PA0185 and PA0186) or (PA0184 and PA0185 and PA2594) or (PA0184 and PA0185 and PA2595) or (PA0184 and PA0185 and PA2596) or (PA0184 and PA0185 and PA3445) or (PA0184 and PA0185 and PA3449) or (PA0184 and PA0186 and PA3443) or (PA0184 and PA0186 and PA3448) or (PA0184 and PA2594 and PA3443) or (PA0184 and PA2594 and PA3448) or (PA0184 and PA2595 and PA3443) or (PA0184 and PA2595 and PA3448) or (PA0184 and PA2596 and PA3443) or (PA0184 and PA2596 and PA3448) or (PA0184 and PA3443 and PA3445) or (PA0184 and PA3443 and PA3449) or (PA0184 and PA3445 and PA3448) or (PA0184 and PA3448 and PA3449) or (PA0185 and PA0186 and PA3442) or (PA0185 and PA0186 and PA3447) or (PA0185 and PA2594 and PA3442) or (PA0185 and PA2594 and PA3447) or (PA0185 and PA2595 and PA3442) or (PA0185 and PA2595 and PA3447) or (PA0185 and PA2596 and PA3442) or (PA0185 and PA2596 and PA3447) or (PA0185 and PA3442 and PA3445) or (PA0185 and PA3442 and PA3449) or (PA0185 and PA3445 and PA3447) or (PA0185 and PA3447 and PA3449) or (PA0186 and PA3442 and PA3443) or (PA0186 and PA3442 and PA3448) or (PA0186 and PA3443 and PA3447) or (PA0186 and PA3447 and PA3448) or (PA2594 and PA3442 and PA3443) or (PA2594 and PA3442 and PA3448) or (PA2594 and PA3443 and PA3447) or (PA2594 and PA3447 and PA3448) or (PA2595 and PA3442 and PA3443) or (PA2595 and PA3442 and PA3448) or (PA2595 and PA3443 and PA3447) or (PA2595 and PA3447 and PA3448) or (PA2596 and PA3442 and PA3443) or (PA2596 and PA3442 and PA3448) or (PA2596 and PA3443 and PA3447) or (PA2596 and PA3447 and PA3448) or (PA3442 and PA3443 and PA3445) or (PA3442 and PA3443 and PA3449) or (PA3442 and PA3445 and PA3448) or (PA3442 and PA3448 and PA3449) or (PA3443 and PA3445 and PA3447) or (PA3443 and PA3447 and PA3449) or (PA3445 and PA3447 and PA3448) or (PA3447 and PA3448 and PA3449)
   Note: PROTEIN_ASSOCIATION: (PA3449 or PA2595 or PA2594 or PA3445 or PA0186 or PA2596) and (PA3443 or PA3448 or PA0185) and (PA3442 or PA0184 or PA3447)
PROTEIN_CLASS: 3.A.1.17.2
SOURCE: iMO1056|Opt208964
DGR: -6.817
DGR_ERROR: 0.717554
KEGG: null
METACYC: null
BIGG: null
IMO1056: MSO3abc
KEGG_PATHWAY: null
METACYC_PATHWAY: null
MODELSEED_PATHWAY: null
REFERENCES: null

66. Sulfoacetate import via ABC system (periplasm to cytoplasm, irreversible)
   H2O [cytosol] + ATP [cytosol] + Sulfoacetate [periplasm] => ADP [cytosol] + Phosphate [cytosol] + H+ [cytosol] + Sulfoacetate [cytosol]
   Genes: (PA0184 and PA0185 and PA0186) or (PA0184 and PA0185 and PA2594) or (PA0184 and PA0185 and PA2595) or (PA0184 and PA0185 and PA2596) or (PA0184 and PA0185 and PA3445) or (PA0184 and PA0185 and PA3449) or (PA0184 and PA0186 and PA3443) or (PA0184 and PA0186 and PA3448) or (PA0184 and PA2594 and PA3443) or (PA0184 and PA2594 and PA3448) or (PA0184 and PA2595 and PA3443) or (PA0184 and PA2595 and PA3448) or (PA0184 and PA2596 and PA3443) or (PA0184 and PA2596 and PA3448) or (PA0184 and PA3443 and PA3445) or (PA0184 and PA3443 and PA3449) or (PA0184 and PA3445 and PA3448) or (PA0184 and PA3448 and PA3449) or (PA0185 and PA0186 and PA3442) or (PA0185 and PA0186 and PA3447) or (PA0185 and PA2594 and PA3442) or (PA0185 and PA2594 and PA3447) or (PA0185 and PA2595 and PA3442) or (PA0185 and PA2595 and PA3447) or (PA0185 and PA2596 and PA3442) or (PA0185 and PA2596 and PA3447) or (PA0185 and PA3442 and PA3445) or (PA0185 and PA3442 and PA3449) or (PA0185 and PA3445 and PA3447) or (PA0185 and PA3447 and PA3449) or (PA0186 and PA3442 and PA3443) or (PA0186 and PA3442 and PA3448) or (PA0186 and PA3443 and PA3447) or (PA0186 and PA3447 and PA3448) or (PA2594 and PA3442 and PA3443) or (PA2594 and PA3442 and PA3448) or (PA2594 and PA3443 and PA3447) or (PA2594 and PA3447 and PA3448) or (PA2595 and PA3442 and PA3443) or (PA2595 and PA3442 and PA3448) or (PA2595 and PA3443 and PA3447) or (PA2595 and PA3447 and PA3448) or (PA2596 and PA3442 and PA3443) or (PA2596 and PA3442 and PA3448) or (PA2596 and PA3443 and PA3447) or (PA2596 and PA3447 and PA3448) or (PA3442 and PA3443 and PA3445) or (PA3442 and PA3443 and PA3449) or (PA3442 and PA3445 and PA3448) or (PA3442 and PA3448 and PA3449) or (PA3443 and PA3445 and PA3447) or (PA3443 and PA3447 and PA3449) or (PA3445 and PA3447 and PA3448) or (PA3447 and PA3448 and PA3449)
   Note: PROTEIN_ASSOCIATION: (PA3449 or PA2595 or PA2594 or PA3445 or PA0186 or PA2596) and (PA3443 or PA3448 or PA0185) and (PA3442 or PA0184 or PA3447)
PROTEIN_CLASS: 3.A.1.17.2
SOURCE: Opt208964
DGR: -6.817
DGR_ERROR: 0.717554
KEGG: null
METACYC: null
BIGG: null
IMO1056: null
KEGG_PATHWAY: null
METACYC_PATHWAY: null
MODELSEED_PATHWAY: null
REFERENCES: null

67. tripeptide (LalaDgluMdap) transport via ABC system (periplasm)
   H2O [cytosol] + ATP [cytosol] + L-alanine-D-glutamate-meso-2,6-diaminoheptanedioate [periplasm] => ADP [cytosol] + Phosphate [cytosol] + H+ [cytosol] + L-alanine-D-glutamate-meso-2,6-diaminoheptanedioate [cytosol]
   Genes: PA4502 and PA4503 and PA4504 and PA4505 and PA4506
   Note: PROTEIN_ASSOCIATION: PA4502 and PA4503 and PA4504 and PA4505 and PA4506
PROTEIN_CLASS: null
SOURCE: Curation
DGR: -6.82
DGR_ERROR: 0.72
KEGG: null
METACYC: null
BIGG: 3PEPTabcpp
IMO1056: null
KEGG_PATHWAY: null
METACYC_PATHWAY: null
MODELSEED_PATHWAY: null
REFERENCES: null

68. tetrapeptide (LalaDgluMdapDala) transport via ABC system (periplasm)
   H2O [cytosol] + ATP [cytosol] + L-alanine-D-glutamate-meso-2,6-diaminoheptanedioate-D-alanine [periplasm] => ADP [cytosol] + Phosphate [cytosol] + H+ [cytosol] + L-alanine-D-glutamate-meso-2,6-diaminoheptanedioate-D-alanine [cytosol]
   Genes: PA4502 and PA4503 and PA4504 and PA4505 and PA4506
   Note: PROTEIN_ASSOCIATION: PA4502 and PA4503 and PA4504 and PA4505 and PA4506
PROTEIN_CLASS: null
SOURCE: Curation
DGR: -6.82
DGR_ERROR: 0.72
KEGG: null
METACYC: null
BIGG: 4PEPTabcpp
IMO1056: null
KEGG_PATHWAY: null
METACYC_PATHWAY: null
MODELSEED_PATHWAY: null
REFERENCES: null

69. Sn-Glycerol-3-phosphocholine import via ABC system (periplasm to cytosol, irreversible)
   H2O [cytosol] + ATP [cytosol] + Glycerophosphocholine [periplasm] => ADP [cytosol] + Phosphate [cytosol] + H+ [cytosol] + Glycerophosphocholine [cytosol]
   Note: PROTEIN_ASSOCIATION: null
PROTEIN_CLASS: null
SOURCE: Curation
DGR: -6.82
DGR_ERROR: 0.72
KEGG: R01030
METACYC: null
BIGG: G3PCabcpp
IMO1056: null
KEGG_PATHWAY: null
METACYC_PATHWAY: null
MODELSEED_PATHWAY: null
REFERENCES: null

70. Sn-Glycero-3-phosphoethanolamine import via ABC system (periplasm to cytosol, irreversible)
   H2O [cytosol] + ATP [cytosol] + Glycerophosphoethanolamine [periplasm] => ADP [cytosol] + Phosphate [cytosol] + H+ [cytosol] + Glycerophosphoethanolamine [cytosol]
   Note: PROTEIN_ASSOCIATION: null
PROTEIN_CLASS: null
SOURCE: Curation
DGR: -6.82
DGR_ERROR: 0.72
KEGG: null
METACYC: null
BIGG: G3PEabcpp
IMO1056: null
KEGG_PATHWAY: null
METACYC_PATHWAY: null
MODELSEED_PATHWAY: null
REFERENCES: null

71. Glycerophosphoglycerol import via ABC system (periplasm to cytosol, irreversible)
   H2O [cytosol] + ATP [cytosol] + Glycerophosphoglycerol [periplasm] => ADP [cytosol] + Phosphate [cytosol] + H+ [cytosol] + Glycerophosphoglycerol [cytosol]
   Note: PROTEIN_ASSOCIATION: null
PROTEIN_CLASS: null
SOURCE: Curation
DGR: -6.82
DGR_ERROR: 0.72
KEGG: R01030
METACYC: null
BIGG: G3PGabcpp
IMO1056: null
KEGG_PATHWAY: null
METACYC_PATHWAY: null
MODELSEED_PATHWAY: null
REFERENCES: null

72. Phosphatidate export via ABC system (n-C12:0, periplasm) (cytoplasm to periplasm)
   H2O [cytosol] + ATP [cytosol] + 1,2-didodecanoyl-sn-glycerol 3-phosphate [cytosol] => ADP [cytosol] + Phosphate [cytosol] + H+ [cytosol] + 1,2-didodecanoyl-sn-glycerol 3-phosphate [periplasm]
   Genes: msbA
   Note: PROTEIN_ASSOCIATION: MsbA
PROTEIN_CLASS: 3.6.3.-
SOURCE: Curation
DGR: -6.82
DGR_ERROR: 0.72
KEGG: null
METACYC: null
BIGG: PA120abcpp
IMO1056: null
KEGG_PATHWAY: null
METACYC_PATHWAY: null
MODELSEED_PATHWAY: null
REFERENCES: null

73. Phosphatidate export via ABC system (n-C14:0, periplasm) (cytoplasm to periplasm)
   H2O [cytosol] + ATP [cytosol] + 1,2-ditetradecanoyl-sn-glycerol 3-phosphate [cytosol] => ADP [cytosol] + Phosphate [cytosol] + H+ [cytosol] + 1,2-ditetradecanoyl-sn-glycerol 3-phosphate [periplasm]
   Genes: msbA
   Note: PROTEIN_ASSOCIATION: MsbA
PROTEIN_CLASS: 3.6.3.-
SOURCE: Curation
DGR: -6.82
DGR_ERROR: 0.72
KEGG: null
METACYC: null
BIGG: PA140abcpp
IMO1056: null
KEGG_PATHWAY: null
METACYC_PATHWAY: null
MODELSEED_PATHWAY: null
REFERENCES: null

74. Phosphatidate export via ABC system (n-C14:1, periplasm) (cytoplasm to periplasm)
   H2O [cytosol] + ATP [cytosol] + 1,2-ditetradec-7-enoyl-sn-glycerol 3-phosphate [cytosol] => ADP [cytosol] + Phosphate [cytosol] + H+ [cytosol] + 1,2-ditetradec-7-enoyl-sn-glycerol 3-phosphate [periplasm]
   Genes: msbA
   Note: PROTEIN_ASSOCIATION: MsbA
PROTEIN_CLASS: 3.6.3.-
SOURCE: Curation
DGR: -6.82
DGR_ERROR: 0.72
KEGG: null
METACYC: null
BIGG: PA141abcpp
IMO1056: null
KEGG_PATHWAY: null
METACYC_PATHWAY: null
MODELSEED_PATHWAY: null
REFERENCES: null

75. Phosphatidate export via ABC system (n-C16:0, periplasm) (cytoplasm to periplasm)
   H2O [cytosol] + ATP [cytosol] + 1,2-dihexadecanoyl-sn-glycerol 3-phosphate [cytosol] => ADP [cytosol] + Phosphate [cytosol] + H+ [cytosol] + 1,2-dihexadecanoyl-sn-glycerol 3-phosphate [periplasm]
   Genes: msbA
   Note: PROTEIN_ASSOCIATION: MsbA
PROTEIN_CLASS: 3.6.3.-
SOURCE: Curation
DGR: -6.82
DGR_ERROR: 0.72
KEGG: null
METACYC: null
BIGG: PA160abcpp
IMO1056: null
KEGG_PATHWAY: null
METACYC_PATHWAY: null
MODELSEED_PATHWAY: null
REFERENCES: null

76. Phosphatidate export via ABC system (n-C16:1, periplasm) (cytoplasm to periplasm)
   H2O [cytosol] + ATP [cytosol] + 1,2-dihexadec-9-enoyl-sn-glycerol 3-phosphate [cytosol] => ADP [cytosol] + Phosphate [cytosol] + H+ [cytosol] + 1,2-dihexadec-9-enoyl-sn-glycerol 3-phosphate [periplasm]
   Genes: msbA
   Note: PROTEIN_ASSOCIATION: MsbA
PROTEIN_CLASS: 3.6.3.-
SOURCE: Curation
DGR: -6.82
DGR_ERROR: 0.72
KEGG: null
METACYC: null
BIGG: PA161abcpp
IMO1056: null
KEGG_PATHWAY: null
METACYC_PATHWAY: null
MODELSEED_PATHWAY: null
REFERENCES: null

77. Phosphatidate export via ABC system (n-C18:0, periplasm) (cytoplasm to periplasm)
   H2O [cytosol] + ATP [cytosol] + 1,2-dioctadecanoyl-sn-glycerol 3-phosphate [cytosol] => ADP [cytosol] + Phosphate [cytosol] + H+ [cytosol] + 1,2-dioctadecanoyl-sn-glycerol 3-phosphate [periplasm]
   Genes: msbA
   Note: PROTEIN_ASSOCIATION: MsbA
PROTEIN_CLASS: 3.6.3.-
SOURCE: Curation
DGR: -6.82
DGR_ERROR: 0.72
KEGG: null
METACYC: null
BIGG: PA180abcpp
IMO1056: null
KEGG_PATHWAY: null
METACYC_PATHWAY: null
MODELSEED_PATHWAY: null
REFERENCES: null

78. Phosphatidate export via ABC system (n-C18:1, periplasm) (cytoplasm to periplasm)
   H2O [cytosol] + ATP [cytosol] + 1,2-dioctadec-11-enoyl-sn-glycerol 3-phosphate [cytosol] => ADP [cytosol] + Phosphate [cytosol] + H+ [cytosol] + 1,2-dioctadec-11-enoyl-sn-glycerol 3-phosphate [periplasm]
   Genes: msbA
   Note: PROTEIN_ASSOCIATION: MsbA
PROTEIN_CLASS: 3.6.3.-
SOURCE: Curation
DGR: -6.82
DGR_ERROR: 0.72
KEGG: null
METACYC: null
BIGG: PA181abcpp
IMO1056: null
KEGG_PATHWAY: null
METACYC_PATHWAY: null
MODELSEED_PATHWAY: null
REFERENCES: null

79. Phosphatidylethanolamine export via ABC system (n-C12:0) (cytoplasm to periplasm)
   H2O [cytosol] + ATP [cytosol] + phosphatidylethanolamine didodecanoyl [cytosol] => ADP [cytosol] + Phosphate [cytosol] + H+ [cytosol] + phosphatidylethanolamine didodecanoyl [periplasm]
   Genes: msbA
   Note: PROTEIN_ASSOCIATION: MsbA
PROTEIN_CLASS: 3.6.3.-
SOURCE: Curation
DGR: -6.82
DGR_ERROR: 0.72
KEGG: null
METACYC: null
BIGG: PE120abcpp
IMO1056: null
KEGG_PATHWAY: null
METACYC_PATHWAY: null
MODELSEED_PATHWAY: null
REFERENCES: null

80. Phosphatidylethanolamine export via ABC system (n-C14:0) (cytoplasm to periplasm)
   H2O [cytosol] + ATP [cytosol] + phosphatidylethanolamine ditetradecanoyl [cytosol] => ADP [cytosol] + Phosphate [cytosol] + H+ [cytosol] + phosphatidylethanolamine ditetradecanoyl [periplasm]
   Genes: msbA
   Note: PROTEIN_ASSOCIATION: MsbA
PROTEIN_CLASS: 3.6.3.-
SOURCE: Curation
DGR: -6.82
DGR_ERROR: 0.72
KEGG: null
METACYC: null
BIGG: PE140abcpp
IMO1056: null
KEGG_PATHWAY: null
METACYC_PATHWAY: null
MODELSEED_PATHWAY: null
REFERENCES: null

81. Phosphatidylethanolamine export via ABC system (n-C14:1) (cytoplasm to periplasm)
   H2O [cytosol] + ATP [cytosol] + phosphatidylethanolamine ditetradec-7-enoyl [cytosol] => ADP [cytosol] + Phosphate [cytosol] + H+ [cytosol] + phosphatidylethanolamine ditetradec-7-enoyl [periplasm]
   Genes: msbA
   Note: PROTEIN_ASSOCIATION: MsbA
PROTEIN_CLASS: 3.6.3.-
SOURCE: Curation
DGR: -6.82
DGR_ERROR: 0.72
KEGG: null
METACYC: null
BIGG: PE141abcpp
IMO1056: null
KEGG_PATHWAY: null
METACYC_PATHWAY: null
MODELSEED_PATHWAY: null
REFERENCES: null

82. Phosphatidylethanolamine export via ABC system (n-C16:0) (cytoplasm to periplasm)
   H2O [cytosol] + ATP [cytosol] + phosphatidylethanolamine dihexadecanoyl [cytosol] => ADP [cytosol] + Phosphate [cytosol] + H+ [cytosol] + phosphatidylethanolamine dihexadecanoyl [periplasm]
   Genes: msbA
   Note: PROTEIN_ASSOCIATION: MsbA
PROTEIN_CLASS: 3.6.3.-
SOURCE: Curation
DGR: -6.82
DGR_ERROR: 0.72
KEGG: null
METACYC: null
BIGG: PE160abcpp
IMO1056: null
KEGG_PATHWAY: null
METACYC_PATHWAY: null
MODELSEED_PATHWAY: null
REFERENCES: null

83. Phosphatidylethanolamine export via ABC system (n-C16:1) (cytoplasm to periplasm)
   H2O [cytosol] + ATP [cytosol] + phosphatidylethanolamine dihexadec-9enoyl [cytosol] => ADP [cytosol] + Phosphate [cytosol] + H+ [cytosol] + phosphatidylethanolamine dihexadec-9enoyl [periplasm]
   Genes: msbA
   Note: PROTEIN_ASSOCIATION: MsbA
PROTEIN_CLASS: 3.6.3.-
SOURCE: Curation
DGR: -6.82
DGR_ERROR: 0.72
KEGG: null
METACYC: null
BIGG: PE161abcpp
IMO1056: null
KEGG_PATHWAY: null
METACYC_PATHWAY: null
MODELSEED_PATHWAY: null
REFERENCES: null